One subsystem of AGORA 1.03 Escherichia coli O157:H7 str. Sakai, a genome-scale metabolic model of Escherichia coli O157:H7 str. Sakai: 4 reactions and 2 genes.

- L-Arogenate + NAD+ <-> CO2 + NADH + L-tyrosine in the cytosol. Arogenate dehydrogenase (NAD+), encoded by 386585.9.peg.3617.
- 2-Oxoglutarate + L-tyrosine <-> 3-(4-hydroxyphenyl)pyruvate + L-glutamate(1-) in the cytosol. Tyrosine Transaminase (EC 2.6.1.1, 2.6.1.5, 2.6.1.57), encoded by 386585.9.peg.2957.
- NAD+ + Prephenate -> 3-(4-hydroxyphenyl)pyruvate + CO2 + NADH in the cytosol. prephenate dehydrogenase (EC 1.3.1.12), encoded by 386585.9.peg.3617.
- NADP+ + Prephenate -> 3-(4-hydroxyphenyl)pyruvate + CO2 + NADPH in the cytosol. PrephenateNADP+ oxidoreductase(decarboxylating) (EC 1.3.1.13), encoded by 386585.9.peg.3617.

Subsystem: Tyrosine metabolism